One carbon pool by folate in Pseudomonas putida (strain GB-1)
Subsystem of Path2Models BMID000000140423, a genome-scale metabolic model of Pseudomonas putida (strain GB-1). It holds 27 reactions and 37 genes.
The model assigns no subsystems; reactions are grouped by the KEGG pathway of their KEGG reaction, so a group may be only a fragment of its pathway. Arrows are two-way because the pipeline did not curate directions.

- (6R)-5,10-methylenetetrahydrofolate + dUMP ⇌ dTMP + dihydrofolate(2-) in the intracellular. 5,10-Methylenetetrahydrofolate:dUMP C-methyltransferase (EC 2.1.1.45), encoded by PputGB1_5194 or MetaCyc_GIXB_5278_MONOMER.
- H(+) + NADH(2-) + dihydrofolate(2-) ⇌ (6S)-5,6,7,8-tetrahydrofolate + NAD(+) in the intracellular. 5,6,7,8-tetrahydrofolate:NAD+ oxidoreductase (EC 1.5.1.3), encoded by PputGB1_4617 or PputGB1_5184.
- H(+) + NADH(2-) + folate ⇌ dihydrofolate(2-) + NAD(+) in the intracellular. dihydrofolate:NAD+ oxidoreductase (EC 1.5.1.3), encoded by PputGB1_5184.
- H(+) + dihydrofolate(2-) + NADPH ⇌ NADP(+) + (6S)-5,6,7,8-tetrahydrofolate in the intracellular. 5,6,7,8-tetrahydrofolate:NADP+ oxidoreductase (EC 1.5.1.3), encoded by PputGB1_4617 or PputGB1_5184 or MetaCyc_GIXB_5268_MONOMER.
- H(+) + NADPH + folate ⇌ dihydrofolate(2-) + NADP(+) in the intracellular. dihydrofolate:NADP+ oxidoreductase (EC 1.5.1.3), encoded by PputGB1_5184.
- H(+) + (6R)-5,10-methylenetetrahydrofolate + NADPH ⇌ 5-methyltetrahydrofolate(2-) + NADP(+) in the intracellular. 5-methyltetrahydrofolate:NADP+ oxidoreductase (EC 1.5.1.20, 1.7.99.5), encoded by PputGB1_5026.
- L-methionine zwitterion + (6S)-5,6,7,8-tetrahydrofolate ⇌ homocysteine zwitterion + 5-methyltetrahydrofolate(2-) in the intracellular. 5-Methyltetrahydrofolate:L-homocysteine S-methyltransferase (EC 2.1.1.13, 2.1.1.14), encoded by PputGB1_1982 or PputGB1_3090 or PputGB1_4631 or MetaCyc_GIXB_2043_MONOMER.
- H(+) + NADH(2-) + (6R)-5,10-methylenetetrahydrofolate ⇌ 5-methyltetrahydrofolate(2-) + NAD(+) in the intracellular. 5-methyltetrahydrofolate:NAD+ oxidoreductase (EC 1.5.1.20), encoded by PputGB1_5026 or MetaCyc_GIXB_4710_MONOMER or MetaCyc_GIXB_5111_MONOMER.
- 2 H(+) + 2 reduced ferredoxin + (6R)-5,10-methylenetetrahydrofolate ⇌ 2 oxidized ferredoxin + 5-methyltetrahydrofolate(2-) in the intracellular. 5-methyltetrahydrofolate:ferredoxin oxidoreductase (EC 1.5.7.1), encoded by PputGB1_5026 or MetaCyc_GIXB_4710_MONOMER.
- H(+) + 5-methyltetrahydrofolate(2-) + dimethyl sulfide ⇌ trimethylsulfonium + (6S)-5,6,7,8-tetrahydrofolate in the intracellular. Trimethylsulfonium:tetrahydrofolate N-methyltransferase (EC 2.1.1.19), no gene assigned.
- H(+) + N(2)-formyl-N(1)-(5-phospho-D-ribosyl)glycinamide(2-) + (6S)-5,6,7,8-tetrahydrofolate ⇌ 10-formyltetrahydrofolate(2-) + N(1)-(5-phospho-D-ribosyl)glycinamide(1-) in the intracellular. 10-Formyltetrahydrofolate:5'-phosphoribosylglycinamide formyltransferase (EC 2.1.2.2), encoded by PputGB1_1062 or PputGB1_1262 or PputGB1_4875 or MetaCyc_GIXB_1293_MONOMER.
- 10-formyltetrahydrofolate(2-) + 5-amino-1-(5-phospho-D-ribosyl)imidazole-4-carboxamide(2-) ⇌ 5-formamido-1-(5-phospho-D-ribosyl)imidazole-4-carboxamide(2-) + (6S)-5,6,7,8-tetrahydrofolate in the intracellular. 10-Formyltetrahydrofolate:5'-phosphoribosyl-5-amino-4-imidazolecarboxamide formyltransferase (EC 2.1.2.3), encoded by PputGB1_4875 or PputGB1_1062 or PputGB1_1262 or MetaCyc_GIXB_4958_MONOMER.
- (6R)-5,10-methylenetetrahydrofolate + H2O + glycine ⇌ L-serine + (6S)-5,6,7,8-tetrahydrofolate in the intracellular. 5,10-Methylenetetrahydrofolate:glycine hydroxymethyltransferase (EC 2.1.2.1), encoded by PputGB1_0345 or PputGB1_0703 or PputGB1_0991 or PputGB1_5254 or MetaCyc_GIXB_356_MONOMER or MetaCyc_GIXB_731_MONOMER or MetaCyc_GIXB_3150_MONOMER.
- NH4(+) + dihydrolipoylprotein + (6R)-5,10-methylenetetrahydrofolate ⇌ (6S)-5,6,7,8-tetrahydrofolate + S(8)-aminomethyldihydrolipoylprotein in the intracellular. S-aminomethyldihydrolipoylprotein:(6S)-tetrahydrofolate aminomethyltransferase (ammonia-forming) (EC 2.1.2.10), encoded by PputGB1_0991 or PputGB1_5254 or PputGB1_0345 or PputGB1_0703.
- H2O + 10-formyltetrahydrofolate(2-) ⇌ H(+) + formate + (6S)-5,6,7,8-tetrahydrofolate in the intracellular. 10-Formyltetrahydrofolate amidohydrolase (EC 3.5.1.10), encoded by PputGB1_0350 or PputGB1_2106 or PputGB1_4447 or MetaCyc_GIXB_361_MONOMER or MetaCyc_GIXB_2166_MONOMER or MetaCyc_GIXB_4525_MONOMER.
- ATP + formate + (6S)-5,6,7,8-tetrahydrofolate ⇌ 10-formyltetrahydrofolate(2-) + ADP + phosphate in the intracellular. Formate:tetrahydrofolate ligase (ADP-forming) (EC 3.5.4.9, 6.3.4.3), encoded by PputGB1_1062 or PputGB1_1262 or PputGB1_4875 or MetaCyc_GIXB_2165_MONOMER.
- H2O + (6R)-5,10-methenyltetrahydrofolate ⇌ H(+) + 10-formyltetrahydrofolate(2-) in the intracellular. 5,10-Methenyltetrahydrofolate 5-hydrolase (decyclizing) (EC 3.5.4.9, 6.3.4.3), encoded by PputGB1_1899 or PputGB1_2105 or MetaCyc_GIXB_2165_MONOMER.
- (6S)-5,6,7,8-tetrahydrofolate + N-formylmethionyl-tRNA(fMet) ⇌ 10-formyltetrahydrofolate(2-) + Met-tRNA(Met) in the intracellular. 10-Formyltetrahydrofolate:L-methionyl-tRNA N-formyltransferase (EC 2.1.2.9), encoded by PputGB1_0083.
- H2O + N(1)-(5-phospho-D-ribosyl)glycinamide(1-) + (6R)-5,10-methenyltetrahydrofolate ⇌ 2 H(+) + N(2)-formyl-N(1)-(5-phospho-D-ribosyl)glycinamide(2-) + (6S)-5,6,7,8-tetrahydrofolate in the intracellular. R04326 (EC 2.1.2.2), encoded by PputGB1_1062 or PputGB1_1262.
- 2 H(+) + 2 NADH(2-) + folate ⇌ (6S)-5,6,7,8-tetrahydrofolate + 2 NAD(+) in the intracellular. 5,6,7,8-tetrahydrofolate:NAD+ oxidoreductase (EC 1.5.1.3), encoded by PputGB1_5184.
- (6R)-5,10-methylenetetrahydrofolate + NAD(+) ⇌ NADH(2-) + (6R)-5,10-methenyltetrahydrofolate in the intracellular. 5,10-methylenetetrahydrofolate:NAD+ oxidoreductase (EC 1.5.1.15, 1.5.1.5), encoded by PputGB1_1899 or PputGB1_2105 or MetaCyc_GIXB_1955_MONOMER.
- (6R)-5,10-methylenetetrahydrofolate + NADP(+) ⇌ (6R)-5,10-methenyltetrahydrofolate + NADPH in the intracellular. 5,10-methylenetetrahydrofolate:NADP+ oxidoreductase (EC 1.5.1.5), encoded by PputGB1_1899 or PputGB1_2105 or MetaCyc_GIXB_1955_MONOMER or MetaCyc_GIXB_2165_MONOMER.
- H(+) + ATP + 5-Formyltetrahydrofolate ⇌ H(+) + (6R)-5,10-methenyltetrahydrofolate + ADP + phosphate in the intracellular. 5-Formyltetrahydrofolate cyclo-ligase (ADP-forming) (EC 6.3.3.2), encoded by PputGB1_5264.
- H2O + (6R)-5,10-methenyltetrahydrofolate ⇌ H(+) + 5-Formyltetrahydrofolate in the intracellular. S-Aminomethyldihydrolipoylprotein:(6S)-tetrahydrofolate aminomethyltransferase (ammonia-forming) (EC 2.1.2.10), encoded by PputGB1_0991 or PputGB1_5254.
- 2 H(+) + 2 NADPH + folate ⇌ 2 NADP(+) + (6S)-5,6,7,8-tetrahydrofolate in the intracellular. 5,6,7,8-tetrahydrofolate:NADP+ oxidoreductase (EC 1.5.1.3), encoded by PputGB1_5184.
- L-glutamate + 5-formimidoyltetrahydrofolate(2-) ⇌ N-formimidoyl-L-glutamate(1-) + (6S)-5,6,7,8-tetrahydrofolate in the intracellular. 5-Formiminotetrahydrofolate:L-glutamate N-formiminotransferase (EC 2.1.2.5, 4.3.1.4), encoded by PputGB1_5079.
- D-alanine zwitterion + (6R)-5,10-methylenetetrahydrofolate + H2O ⇌ 2-methylserine zwitterion + (6S)-5,6,7,8-tetrahydrofolate in the intracellular. 5,10-Methylenetetrahydrofolate:D-alanine 2-hydroxymethyltransferase (EC 2.1.2.7), encoded by PputGB1_0345 or PputGB1_0703 or PputGB1_0991 or PputGB1_5254.